Carbon fixation in photosynthetic organisms in Gardnerella greenwoodii 101
Subsystem of 904144.3 (emmamglass/bacterialvaginosis_interactions), a genome-scale metabolic model of Gardnerella greenwoodii 101. It holds 3 reactions and 3 genes.
The model file names no subsystems; reactions are grouped by the subsystem or pathway that their identifiers have in BiGG, VMH, KEGG or MetaCyc, so a group may be only a fragment of its pathway.
Identifiers like gvg:HMPREF0421_20576 are KEGG genes, often of other species, which seem to stand in for this genome's matching genes.

1. D-fructose-6-phosphate D-erythrose-4-phosphate-lyase (adding phosphate, acetyl-phosphate-forming) (rxn15060_c), EC 4.1.2.22
   6-O-phosphonato-beta-D-fructofuranose + Phosphate => H2O + Acetylphosphate + D-Erythrose4-phosphate  (cytosol)
   Genes: gvg:HMPREF0421_20576

2. Sedoheptulose 1,7-Bisphosphate D-Glyceraldehyde-3-Phosphate-Lyase (rxn31868_c), EC 4.1.2.-, 4.1.2.13
   Glycerone-phosphate + D-Erythrose4-phosphate <=> Sedoheptulose 1,7-bisphosphate  (cytosol)
   Genes: gva:HMPREF0424_0114

3. Transketolase, Putative (rxn31366_c), EC 2.2.1.1
   D-fructose-6-phosphate + Glyceraldehyde3-phosphate <=> D-Xylulose5-phosphate + D-Erythrose4-phosphate  (cytosol)
   Genes: gva:HMPREF0424_0902